Folate metabolism in Escherichia coli NCCP15647
Subsystem of AGORA2 Escherichia coli NCCP15647, a genome-scale metabolic model of Escherichia coli NCCP15647, version 2.01. It holds 29 reactions and 32 genes.

1. 4-amino-4-deoxychorismate synthase, EC 2.6.1.85
   chorismate + L-glutamine -> 4-amino-4-deoxychorismate + L-glutamate  (cytosol)
   Genes: 1169663.3.3370_21.peg or 1169663.3.4235_22.peg

2. 4-aminobenzoate synthase, EC 4.1.3.38
   4-amino-4-deoxychorismate -> 4-Aminobenzoate + H+ + Pyruvate  (cytosol)
   Genes: 1169663.3.4874.peg

3. dihydropteroate synthase, EC 2.5.1.15
   2-Amino-4-hydroxy-6-hydroxymethyl-7,8-dihydropteridine + 4-Aminobenzoate -> Dihydropteroate + H2O  (cytosol)
   Genes: (WP_000764731.1 or WA3_RS0121745) or WP_000445231.1

4. dihydrofolate synthase, EC 6.3.2.12
   ATP + Dihydropteroate + L-glutamate -> ADP + 7,8-Dihydrofolate + H+ + phosphate  (cytosol)
   Genes: 1169663.3.1428_11_19.peg

5. dihydrofolate reductase, EC 1.5.1.3
   7,8-Dihydrofolate + NADP+ <-> Folate + NADPH  (cytosol)
   Genes: WA3_RS0105195 or (WP_000624375.1 or WA3_RS0114710)

6. Dihydrofolate Reductase, EC 1.5.1.3
   7,8-Dihydrofolate + H+ + NADPH <-> NADP+ + 5,6,7,8-Tetrahydrofolate  (cytosol)
   Genes: 1169663.3.2892_12.peg

7. 5-Formyltetrahydrofolate:L-glutamate N-formiminotransferase
   5-formyltetrahydrofolate(2-) + L-glutamate <-> H+ + N-Formyl-L-glutamate + 5,6,7,8-Tetrahydrofolate  (cytosol)
   Genes: WP_000004432.1 or WA3_RS0101505

8. TetrahydrofolateL-glutamate gamma-ligase (ADP-forming), EC 6.3.2.17
   ATP + L-glutamate + 5,6,7,8-Tetrahydrofolate -> ADP + H+ + phosphate + Tetrahydrofolyl-[Glu](2)  (cytosol)
   Genes: 1169663.3.1428_11_19.peg

9. Glutamate formiminotransferase (EC 2.1.2.5) @ Glutamate formyltransferase
   5-Formiminotetrahydrofolate + L-glutamate <-> N-Formimidoyl-L-glutamate + H+ + 5,6,7,8-Tetrahydrofolate  (cytosol)
   Genes: WA3_RS0101505 or WP_000004432.1

10. Glycine Cleavage System, EC 2.1.2.10
   Glycine + NAD+ + 5,6,7,8-Tetrahydrofolate -> CO2 + 5,10-Methylenetetrahydrofolate + NADH + Ammonium  (cytosol)
   Genes: WA3_RS0100985 or WP_001028614.1

11. methylenetetrahydrofolate reductase NADPH2, EC 1.5.1.20
   5-Methyltetrahydrofolate + NADP+ <-> 2 H+ + 5,10-Methylenetetrahydrofolate + NADPH  (cytosol)
   Genes: WA3_RS0110420 or WP_000007523.1

12. Methylenetetrahydrofolate Dehydrogenase (NADP), EC 1.5.1.5
   5,10-Methylenetetrahydrofolate + NADP+ <-> 5,10-Methenyltetrahydrofolate + NADPH  (cytosol)
   Genes: WA3_RS0110600 and WA3_RS0110600

13. aminomethyltransferase
   5-formyltetrahydrofolate(2-) + H+ <-> H2O + 5,10-Methenyltetrahydrofolate  (cytosol)
   Genes: WA3_RS0100985 or WP_001028614.1

14. Methenyltetrahydrofolate Cyclohydrolase, EC 3.5.4.9
   H2O + 5,10-Methenyltetrahydrofolate <-> 10-Formyltetrahydrofolate + H+  (cytosol)
   Genes: WA3_RS0110600 and WA3_RS0110600

15. Folylpolyglutamate Synthetase (10Fthf), EC 6.3.2.17
   10-Formyltetrahydrofolate + ATP + 4 L-glutamate -> 10-formyltetrahydrofolate-[Glu](5) + ADP + 3 H2O + H+ + phosphate  (cytosol)
   Genes: WA3_RS0107355 and WA3_RS0107355

16. formyltetrahydrofolate deformylase, EC 3.5.1.10
   10-Formyltetrahydrofolate + H2O -> Formate + H+ + 5,6,7,8-Tetrahydrofolate  (cytosol)
   Genes: WP_000555849.1 or WA3_RS0100015

17. rxn03005
   N2-Formyl-N1-(5-phospho-D-ribosyl)glycinamide + 2 H+ + 5,6,7,8-Tetrahydrofolate <-> N1-(5-Phospho-D-ribosyl)glycinamide + H2O + 5,10-Methenyltetrahydrofolate  (cytosol)
   Genes: WP_001028614.1 or WA3_RS0100985

18. dihydropteroate synthase, EC 2.5.1.15
   2-Amino-4-hydroxy-6-hydroxymethyl-7,8-dihydropteridine diphosphate + 4-Aminobenzoate -> Dihydropteroate + Diphosphate  (cytosol)
   Genes: 1169663.3.4268.peg

19. alkaline phosphatase (Dihydroneopterin), EC 3.1.3.1
   7,8-dihydroneopterin 3-triphosphate(4-) + 3 H2O -> Dihydroneopterin + 2 H+ + 3 phosphate  (cytosol)
   Genes: WA3_RS0123560 or WP_001297128.1

20. dihydroneopterin aldolase, EC 4.1.2.25
   Dihydroneopterin -> 2-Amino-4-hydroxy-6-hydroxymethyl-7,8-dihydropteridine + glycolaldehyde  (cytosol)
   Genes: 1169663.3.1168_7.peg

21. 2-amino-4-hydroxy-6-hydroxymethyldihydropteridine diphosphokinase, EC 2.7.6.3
   2-Amino-4-hydroxy-6-hydroxymethyl-7,8-dihydropteridine + ATP -> 2-Amino-4-hydroxy-6-hydroxymethyl-7,8-dihydropteridine diphosphate + AMP + H+  (cytosol)
   Genes: 1169663.3.845.peg

22. Meso-diaminopimelate D-dehydrogenase, EC 1.4.1.16
   meso-2,6-Diaminoheptanedioate + H2O + NADP+ <-> H+ + L-2-Amino-6-oxopimelate + NADPH + Ammonium  (cytosol)
   Genes: 1169663.3.2546.peg

23. Dihydroneopterin triphosphate pyrophosphatase, EC 3.6.1.-
   7,8-dihydroneopterin 3-triphosphate(4-) + H2O -> Dihydroneopterin monophosphate + H+ + Diphosphate  (cytosol)

24. Dihydroneopterin monophosphate dephosphorylase, EC 3.6.1.-
   Dihydroneopterin monophosphate + H2O -> Dihydroneopterin + phosphate  (cytosol)

25. 5-Formethyltetrahydrofolate Cyclo-Ligase, EC 6.3.3.2
   5-formyltetrahydrofolate(2-) + ATP -> ADP + 5,10-Methenyltetrahydrofolate + phosphate  (cytosol)
   Genes: WP_000192748.1 or WA3_RS0113380

26. GTP 7, 8-8, 9-Dihydrolase, EC 3.5.4.16
   GTP + H2O -> Formamidopyrimidine nucleoside triphosphate  (cytosol)
   Genes: WA3_RS0113985 or (WP_001065695.1 or WA3_RS0111950)

27. Formamidopyrimidine Nucleoside Triphosphate 7, 8-8, 9-Dihydrolase, EC 3.5.4.16
   Formamidopyrimidine nucleoside triphosphate + H2O -> 2,5-Diaminopyrimidine nucleoside triphosphate + Formate + H+  (cytosol)
   Genes: WA3_RS0113985 or (WA3_RS0111950 or WP_001065695.1)

28. GTP 7, 8-8, 9-Dihydrolase, EC 3.5.4.16
   2,5-Diaminopyrimidine nucleoside triphosphate -> 2,5-Diamino-6-(5-triphosphoryl-3,4-trihydroxy-2-oxopentyl)- amino-4-oxopyrimidine  (cytosol)
   Genes: WA3_RS0113985 or (WA3_RS0111950 or WP_001065695.1)

29. 2-Amino-4-Hydroxy-6- (Erythro-1, 2, 3-Trihydroxypropyl) Dihydropteridine Triphosphate 7, 8-8, 9-Dihydrolase, EC 3.5.4.16
   7,8-dihydroneopterin 3-triphosphate(4-) + H2O -> 2,5-Diamino-6-(5-triphosphoryl-3,4-trihydroxy-2-oxopentyl)- amino-4-oxopyrimidine  (cytosol)
   Genes: WA3_RS0113985 or (WA3_RS0111950 or WP_001065695.1)